AGORA2 Streptococcus agalactiae BSU260: Methionine and cysteine metabolism
Organism: Streptococcus agalactiae BSU260
24 reactions and 30 genes.

1. homoserine O-trans-acetylase (HSERTA), EC 2.3.1.31
   Acetyl-CoA + L-homoserine ⇌ O-Acetyl-L-homoserine + Coenzyme A  (cytosol)
   MetaNetX MNXR3046

2. O-Acetyl-L-homoserine acetate-lyase (AHSERL3), EC 2.5.1.49
   O-Acetyl-L-homoserine + Reduced thioredoxin + thiosulfate(2-) ⇌ Acetate + proton + L-homocysteine + Sulfite + Oxidized thioredoxin  (cytosol)
   MetaNetX MNXR93985

3. cysteine synthase (Thiosulfate) (CYSS3r), EC 2.5.1.47
   O-Acetyl-L-serine + Reduced thioredoxin + thiosulfate(2-) ⇌ Acetate + L-cysteine + proton + Sulfite + Oxidized thioredoxin  (cytosol)
   Genes: SAG0100_RS121260
   MetaNetX MNXR82091

4. Cysteine Desulfhydrase (CYSDS), EC 4.4.1.1
   L-cysteine + Water → Hydrogen sulfide + Ammonium + Pyruvate  (cytosol)
   Genes: SAG0100_RS121415 or WP_000568321.1
   MetaNetX MNXR82085

5. cysteine synthase (CYSS), EC 2.5.1.47
   O-Acetyl-L-serine + Hydrogen sulfide → Acetate + L-cysteine + proton  (cytosol)
   Genes: 1105231.3.186_5.peg
   MetaNetX MNXR30965

6. 3-sulfolactate bisulfite-lyase (SLBSL)
   3-Sulfolactate ⇌ proton + Pyruvate + Sulfite  (cytosol)
   Genes: gloA [WP_001116199.1] or SAG0100_RS112345

7. 3-Mercaptopyruvate:Cyanide Sulfurtransferase (HMR_6515), EC 2.8.1.2
   3-mercaptopyruvate + Sulfite → Pyruvate + thiosulfate(2-)  (cytosol)
   Genes: WP_000009965.1 or SAG0100_RS118465
   Rhea 21743; KEGG R03105

8. L-methionine-S-oxide reductase, reversible (METSOXR1r), EC 1.8.4.13, 1.8.4.14
   L-Methionine Sulfoxide + Reduced thioredoxin ⇌ Water + L-methionine + Oxidized thioredoxin  (cytosol)
   Genes: SAG0100_RS112470
   MetaNetX MNXR83306

9. Methionine Adenosyltransferase (METAT), EC 2.5.1.6
   ATP + Water + L-methionine → S-Adenosyl-L-methionine + hydrogenphosphate + Diphosphate  (cytosol)
   Genes: SAG0100_RS114455
   Rhea 21083; KEGG R00177; MetaNetX MNXR101407

10. Methyltransferase (5MTHCYST), EC 2.1.1.-
   5 Methyltetrahydropteroyltri L glutamate + S-Adenosyl-L-homocysteine + proton ⇌ S-Adenosyl-L-methionine + Tetrahydropteroyltri L glutamate  (cytosol)
   Genes: SAG0100_RS111655 or WP_000241563.1
   MetaNetX MNXR29256

11. S-adenosyl-L-methionine:S-adenosyl-L-methionine 3-amino-3-carboxypropyltransferase (AMTH3A3CPT)
   3 S-Adenosyl-L-methionine ⇌ 3 5-Methylthioadenosine + 4 proton + Nicotianamine  (cytosol)
   Genes: SAG0100_RS121260

12. homocysteine S-methyltransferase (HCYSMT), EC 2.1.1.10
   S-Adenosyl-L-methionine + L-homocysteine → S-Adenosyl-L-homocysteine + proton + L-methionine  (cytosol)
   Genes: 1105231.3.69.peg
   MetaNetX MNXR2929

13. Adenosylhomocysteinase (AHC), EC 3.3.1.1
   S-Adenosyl-L-homocysteine + Water ⇌ Adenosine + L-homocysteine  (cytosol)
   Genes: WP_000128167.1 or SAG0100_RS113125 or WP_000158743.1
   MetaNetX MNXR578

14. Cystathionine Beta-Synthase (CYSTS), EC 4.2.1.22
   L-homocysteine + L-serine → L-cystathionine + Water  (cytosol)
   Genes: 1105231.3.186_5.peg
   Rhea 10115; KEGG R01290; MetaNetX MNXR97019

15. cystathionine b-lyase (CYSTL), EC 4.4.1.8
   L-cystathionine + Water → L-homocysteine + Ammonium + Pyruvate  (cytosol)
   Genes: 1105231.3.153_18.peg
   MetaNetX MNXR93712

16. Homocysteine Methyltransferase (HCYSMT2), EC 2.1.1.10
   L-homocysteine + S-Methyl-L-methionine → proton + 2 L-methionine  (cytosol)
   Genes: SAG0100_RS121795 or WP_000532327.1
   MetaNetX MNXR2930

17. 5-MethyltetrahydrofolateL-homocysteine S-methyltransferase (METSr), EC 2.1.1.13
   5-Methyltetrahydrofolate + L-homocysteine ⇌ proton + L-methionine + 5,6,7,8-Tetrahydrofolate  (cytosol)
   MetaNetX MNXR3495

18. 5 methyltetrahydropteroyltriglutamate homocysteine S methyltransferase (MTHPTGHM), EC 2.1.1.14
   5 Methyltetrahydropteroyltri L glutamate + L-homocysteine → L-methionine + Tetrahydropteroyltri L glutamate  (cytosol)
   Genes: 1105231.3.2174_18.peg
   MetaNetX MNXR7613

19. S-adenosylhomocysteine nucleosidase reversible (AHCYSNS_r), EC 3.2.2.9
   S-Adenosyl-L-homocysteine + Water ⇌ Adenine + S-Ribosyl-L-homocysteine  (cytosol)
   Genes: SAG0100_RS112575 and SAG0100_RS112575
   MetaNetX MNXR579

20. S-ribosylhomocysteine cleavage enzyme (RHCCE), EC 4.4.1.21
   S-Ribosyl-L-homocysteine → 4,5-dihydroxy-2,3-pentanedione + L-homocysteine  (cytosol)
   Genes: WP_000159885.1 or SAG0100_RS121120
   MetaNetX MNXR4623

21. 3-Mercaptolactate:NAD+ Oxidoreductase (MCLOR), EC 1.1.1.27
   3-Mercaptolactate + Nicotinamide adenine dinucleotide ⇌ proton + 3-mercaptopyruvate + Nicotinamide adenine dinucleotide - reduced  (cytosol)
   Genes: WP_000197049.1 or SAG0100_RS120135 or SAG0100_RS113980 or QOR44_RS04470 [WP_000127487.1]
   MetaNetX MNXR69411

22. 3-Mercaptopyruvate Sulfurtransferase (MCPST), EC 2.8.1.2
   hydrogen cyanide + 3-mercaptopyruvate → proton + Pyruvate + thiocyanate  (cytosol)
   Genes: SAG0100_RS118465 or WP_000009965.1
   KEGG R03106; MetaNetX MNXR101422

23. Serine acetyltransferase (EC 2.3.1.30) (SERATi)
   Acetyl-CoA + L-serine → O-Acetyl-L-serine + Coenzyme A  (cytosol)
   Genes: 1105231.3.532_1.peg
   MetaNetX MNXR4808

24. L-Serine Ammonia-Lyase Ec:4.3.1.17 (r0060)
   L-serine → Ammonium + Pyruvate  (cytosol)
   Genes: SAG0100_RS119175 and SAG0100_RS119170
   MetaNetX MNXR84190